One subsystem of AGORA2 Klebsiella pneumoniae UHKPC45, a genome-scale metabolic model of Klebsiella pneumoniae UHKPC45, version 2.01: 23 reactions and 29 genes.
Reactions are grouped by the subsystem they have in other AGORA2 strains.

- 2-oxoadipate(2-) + CoA + NAD+ → CO2 + glutaryl-CoA(5-) + NADH in the cytoplasm. 2-oxodipate:lipoamide 2-oxidoreductase(decarboxylating and acceptor-succinylating), encoded by WP_004151782.1.
- N2-Acetyl-L-aminoadipyl-delta-phosphate + NADPH → N2-Acetyl-L-aminoadipate semialdehyde + NADP+ + phosphate in the cytoplasm. Lysine biosynthesis AAA pathway 2/AcetylCoA to Lysine, encoded by WP_002913227.1 or WP_002920570.1 or WP_002905425.1 or Y972_RS13935 or Y972_RS24220.
- H2O + Lysopine + NADP+ ⇌ H+ + L-lysine + NADPH + Pyruvate in the cytoplasm. N2-(D-1-carboxylethyl)-L-lysine:NADP+ oxidoreductase (L-lysine-forming), encoded by WP_002890227.1 or Y972_RS07295.
- H2O + L-lysine + NAD+ ⇌ L-allysine + H+ + NADH + Ammonium in the cytoplasm. L-Lysine:NAD+ 6-oxidoreductase (deaminating), encoded by Y972_RS16340.
- L-lysine ⇌ (3S)-3,6-Diaminohexanoate in the cytoplasm. Lysine 2,3-aminomutase (EC 5.4.3.2), encoded by Y972_RS10380.
- H+ + L-lysine → 1,5-Diaminopentane + CO2 in the cytoplasm. lysine decarboxylase (EC 4.1.1.18), encoded by WP_002916576.1 or Y972_RS06465 or Y972_RS07925.
- 1,5-Diaminopentane + 2-Oxoglutarate → L-glutamate + H2O + H+ + Piperideine in the cytoplasm. Cadaverine aminotranferase, no gene assigned.
- 5-Aminopentanoate + 2-Oxoglutarate ⇌ L-glutamate + 5-Oxopentanoate in the cytoplasm. 5-aminopentanoate:2-oxoglutarate aminotransferase (EC 2.6.1.48), no gene assigned.
- 2-Oxoglutarate + N-Succinyl-LL-2,6-diaminoheptanedioate ⇌ L-glutamate + N-Succinyl-2-L-amino-6-oxoheptanedioate in the cytoplasm. succinyldiaminopimelate transaminase (EC 2.6.1.17), encoded by 1284819.3.2208_8.peg.
- H2O + NAD+ + 5-Oxopentanoate ⇌ Glutarate + 2 H+ + NADH in the cytoplasm. glutarate-semialdehyde:NAD+ oxidoreductase (EC 1.2.1.20), no gene assigned.
- ATP + CoA + Glutarate → ADP + glutaryl-CoA(5-) + phosphate in the cytoplasm. glutaryl-CoA synthetase (EC 6.2.1.6), no gene assigned.
- 2 H2O + NAD+ + Piperideine → 5-Aminopentanoate + H+ + NADH in the cytoplasm. Piperideine dehydrogenase (EC 1.5.1), no gene assigned.
- L-lysine ⇌ D-lysine in the cytoplasm. Lysine racemase, encoded by Y972_RS11400.
- D-lysine ⇌ 2,5-Diaminohexanoate in the cytoplasm. D-2,6-Diaminohexanoic acid 5,6-aminomutase, encoded by WP_002889272.1.
- L-Aspartate 4-semialdehyde + Pyruvate ⇌ 4-hydroxy-tetrahydrodipicolinate + H2O + H+ in the cytoplasm. 4-hydroxy-tetrahydrodipicolinate synthase, encoded by 1284819.3.2514.peg or 1284819.3.3945.peg or 1284819.3.5273.peg.
- 4-hydroxy-tetrahydrodipicolinate + H+ + NADH ⇌ H2O + NAD+ + 2,3,4,5-Tetrahydrodipicolinate in the cytoplasm. 4-hydroxy-tetrahydrodipicolinate reductase, encoded by 1284819.3.3134.peg.
- H2O + Succinyl-CoA + 2,3,4,5-Tetrahydrodipicolinate → CoA + N-Succinyl-2-L-amino-6-oxoheptanedioate in the cytoplasm. tetrahydrodipicolinate succinylase (EC 2.3.1.117), encoded by 1284819.3.928.peg.
- H2O + N6-Acetyl-LL-2,6-diaminoheptanedioate ⇌ LL-2,6-Diaminoheptanedioate + Acetate in the cytoplasm. N-acetyl-L,L-diaminopimelate deacetylase (EC 3.5.1.47), encoded by 1284819.3.3402_17.peg.
- LL-2,6-Diaminoheptanedioate ⇌ meso-2,6-Diaminoheptanedioate in the cytoplasm. diaminopimelate epimerase (EC 5.1.1.7), encoded by WP_002883394.1 or Y972_RS11550.
- meso-2,6-Diaminoheptanedioate + H+ → CO2 + L-lysine in the cytoplasm. diaminopimelate decarboxylase (EC 4.1.1.20), encoded by 1284819.3.3392_22.peg or 1284819.3.4531_21.peg or 1284819.3.4935_22.peg.
- S-Adenosyl-L-methionine + Peptidyl-L-lysine → Protein N6-Methyl-L-Lysine + S-Adenosyl-L-homocysteine in the cytoplasm. HMR 6975 (EC 2.1.1.43), encoded by Y972_RS20055.
- Protein N6-Methyl-L-Lysine + S-Adenosyl-L-methionine → Protein N6,N6-dimethyl-L-lysine + S-Adenosyl-L-homocysteine in the cytoplasm. S-Adenosyl-L-Methionine:Cytochrome-C-L-Lysine N6-Methyltransferase (EC 2.1.1.43), encoded by Y972_RS20055.
- H2O + N-Succinyl-LL-2,6-diaminoheptanedioate → LL-2,6-Diaminoheptanedioate + Succinate in the cytoplasm. succinyl-diaminopimelate desuccinylase (EC 3.5.1.18), encoded by 1284819.3.2507.peg.

Subsystem: Lysine metabolism